A KEGG organism pathway
Organism: Pseudomonas aeruginosa PA38182 (Prokaryotes > Bacteria > other Gammaproteobacteria > Pseudomonas)
Genes are placed on KEGG's reference pathway by orthology. The organism may not use every step.
Only part of this genome's gene assignments is listed here.

## Reaction sequence 1
Step 1: Acetyl-CoA + Oxaloacetate <=> Citrate. Citrate + CoA <=> Acetyl-CoA + H2O + Oxaloacetate (R00351, EC 2.3.3.1, 2.3.3.5). Catalysed by citrate synthase: gltA (BN889_07140); 2-methylcitrate synthase: prpC (BN889_00825).
Step 2: Citrate => Isocitrate. Citrate <=> cis-Aconitate + H2O (R01325, EC 4.2.1.3). Catalysed by aconitate hydratase: acnA (BN889_01673); aconitate hydratase 2 / 2-methylisocitrate dehydratase: acnB_2 (BN889_01913). Then: Isocitrate <=> cis-Aconitate + H2O (R01900, EC 4.2.1.3). Catalysed by aconitate hydratase: acnA; aconitate hydratase 2 / 2-methylisocitrate dehydratase: acnB_2. Alternatively: Citrate <=> Isocitrate (R01324, EC 4.2.1.3). Catalysed by aconitate hydratase: acnA; aconitate hydratase 2 / 2-methylisocitrate dehydratase: acnB_2.
Step 3: Isocitrate => 2-Oxoglutarate. Isocitrate + NADP+ <=> Oxalosuccinate + NADPH + H+ (R01899, EC 1.1.1.42). Catalysed by isocitrate dehydrogenase: icd (BN889_02891), BN889_02892. Then: Oxalosuccinate <=> 2-Oxoglutarate + CO2 (R00268, EC 1.1.1.42). Catalysed by isocitrate dehydrogenase: icd, BN889_02892. Alternatively: Isocitrate + NADP+ <=> 2-Oxoglutarate + CO2 + NADPH + H+ (R00267, EC 1.1.1.42). Catalysed by isocitrate dehydrogenase: icd, BN889_02892.
Step 4: 2-Oxoglutarate + Enzyme N6-(lipoyl)lysine => [Dihydrolipoyllysine-residue succinyltransferase] S-succinyldihydrolipoyllysine. 2-Oxoglutarate + Thiamin diphosphate <=> 3-Carboxy-1-hydroxypropyl-ThPP + CO2 (R00621, EC 1.2.4.2). Catalysed by 2-oxoglutarate dehydrogenase E1 component: sucA_1 (BN889_07145). Then: 3-Carboxy-1-hydroxypropyl-ThPP + Enzyme N6-(lipoyl)lysine <=> [Dihydrolipoyllysine-residue succinyltransferase] S-succinyldihydrolipoyllysine + Thiamin diphosphate (R03316, EC 1.2.4.2). Catalysed by 2-oxoglutarate dehydrogenase E1 component: sucA_1. Alternatively: 2-Oxoglutarate + Enzyme N6-(lipoyl)lysine <=> [Dihydrolipoyllysine-residue succinyltransferase] S-succinyldihydrolipoyllysine + CO2 (R01700, EC 1.2.4.2). Catalysed by 2-oxoglutarate dehydrogenase E1 component: sucA_1.
Step 5: [Dihydrolipoyllysine-residue succinyltransferase] S-succinyldihydrolipoyllysine => Succinyl-CoA + Enzyme N6-(dihydrolipoyl)lysine. Succinyl-CoA + Enzyme N6-(dihydrolipoyl)lysine <=> CoA + [Dihydrolipoyllysine-residue succinyltransferase] S-succinyldihydrolipoyllysine (R02570, EC 2.3.1.61). Catalysed by 2-oxoglutarate dehydrogenase E2 component (dihydrolipoamide succinyltransferase): sucB_1 (BN889_01696).
Step 6: Enzyme N6-(dihydrolipoyl)lysine => Enzyme N6-(lipoyl)lysine. Enzyme N6-(dihydrolipoyl)lysine + NAD+ <=> Enzyme N6-(lipoyl)lysine + NADH + H+ (R07618, EC 1.8.1.4). Catalysed by dihydrolipoyl dehydrogenase: lpdG_2 (BN889_01698), lpdV (BN889_02455), lpd3 (BN889_05377).
Step 7: Succinyl-CoA <=> Succinate. ATP + Succinate + CoA <=> ADP + Orthophosphate + Succinyl-CoA (R00405, EC 6.2.1.5). Catalysed by succinyl-CoA synthetase alpha subunit: sucD (BN889_01700); succinyl-CoA synthetase beta subunit: sucC (BN889_01699). Alternatively: Succinyl-CoA + Acetate <=> Acetyl-CoA + Succinate (R10343, EC 2.8.3.18). Catalysed by succinyl-CoA:acetate CoA-transferase: BN889_06051.
Step 8: Succinate <=> Fumarate. Quinone + Succinate <=> Hydroquinone + Fumarate (R02164, EC 1.3.5.1). Catalysed by succinate dehydrogenase flavoprotein subunit: sdhA (BN889_07143); succinate dehydrogenase iron-sulfur subunit: sdhB (BN889_07144); succinate dehydrogenase cytochrome b subunit: sdhC (BN889_07141); succinate dehydrogenase membrane anchor subunit: sdhD (BN889_07142).
Step 9: Fumarate <=> (S)-Malate. (S)-Malate <=> Fumarate + H2O (R01082, EC 4.2.1.2). Catalysed by fumarate hydratase, class I: BN889_04821; fumarate hydratase, class II: fumC2_2 (BN889_00883), fumC (BN889_05009).
Step 10: (S)-Malate => Oxaloacetate. (S)-Malate + Quinone <=> Oxaloacetate + Hydroquinone (R00361, EC 1.1.5.4). Catalysed by malate dehydrogenase (quinone): mqoA (BN889_03833), mqoB (BN889_05172).

## Reaction sequence 2
Step 1: Glycerone phosphate <=> D-Glyceraldehyde 3-phosphate. D-Glyceraldehyde 3-phosphate <=> Glycerone phosphate (R01015, EC 5.3.1.1). Catalysed by triosephosphate isomerase (TIM): tpiA (BN889_05287).
Step 2: D-Glyceraldehyde 3-phosphate <=> 3-Phospho-D-glyceroyl phosphate. D-Glyceraldehyde 3-phosphate + Orthophosphate + NAD+ <=> 3-Phospho-D-glyceroyl phosphate + NADH + H+ (R01061, EC 1.2.1.12, 1.2.1.59). Catalysed by glyceraldehyde 3-phosphate dehydrogenase (phosphorylating): BN889_03353, gapA (BN889_03545); glyceraldehyde-3-phosphate dehydrogenase (NAD(P)+) (phosphorylating): BN889_06934. Alternatively: D-Glyceraldehyde 3-phosphate + Orthophosphate + NADP+ <=> 3-Phospho-D-glyceroyl phosphate + NADPH + H+ (R01063, EC 1.2.1.59). Catalysed by glyceraldehyde-3-phosphate dehydrogenase (NAD(P)+) (phosphorylating): BN889_06934.
Step 3: 3-Phospho-D-glyceroyl phosphate <=> 3-Phospho-D-glycerate. ATP + 3-Phospho-D-glycerate <=> ADP + 3-Phospho-D-glyceroyl phosphate (R01512, EC 2.7.2.3). Catalysed by phosphoglycerate kinase: pgk (BN889_00637).
Step 4: 3-Phospho-D-glycerate <=> 2-Phospho-D-glycerate. 2-Phospho-D-glycerate <=> 3-Phospho-D-glycerate (R01518, EC 5.4.2.12). Catalysed by 2,3-bisphosphoglycerate-independent phosphoglycerate mutase: pgm (BN889_05702).
Step 5: 2-Phospho-D-glycerate <=> Phosphoenolpyruvate. 2-Phospho-D-glycerate <=> Phosphoenolpyruvate + H2O (R00658, EC 4.2.1.11). Catalysed by enolase 1/2/3: eno (BN889_04024).
Step 6: Phosphoenolpyruvate => Pyruvate. ATP + Pyruvate <=> ADP + Phosphoenolpyruvate (R00200, EC 2.7.1.40). Catalysed by pyruvate kinase: pykA (BN889_04817).

## Reaction sequence 3 (genes listed for only part of it)
Step 1: Oxaloacetate + Propanoyl-CoA <=> 2-Methylcitrate. 2-Methylcitrate + CoA <=> Propanoyl-CoA + Oxaloacetate + H2O (R00931, EC 2.3.3.5). Catalysed by 2-methylcitrate synthase: prpC.
Step 2: 2-Methylcitrate => 2-Methyl-trans-aconitate. 2-Methylcitrate <=> 2-Methyl-trans-aconitate + H2O (R11263, EC 4.2.1.117). Catalysed by 2-methylcitrate dehydratase (2-methyl-trans-aconitate forming): BN889_00824.
Step 3: 2-Methyl-trans-aconitate => (Z)-But-2-ene-1,2,3-tricarboxylate. Reaction R11264.
- Alternative to steps 2-3: 2-Methylcitrate => (Z)-But-2-ene-1,2,3-tricarboxylate. 2-Methylcitrate <=> (Z)-But-2-ene-1,2,3-tricarboxylate + H2O (R04424, EC 4.2.1.79). Catalysed by 2-methylcitrate dehydratase: prpD (BN889_00822).
Step 4: (Z)-But-2-ene-1,2,3-tricarboxylate <=> (2S,3R)-3-Hydroxybutane-1,2,3-tricarboxylate. (2S,3R)-3-Hydroxybutane-1,2,3-tricarboxylate <=> (Z)-But-2-ene-1,2,3-tricarboxylate + H2O (R04425, EC 4.2.1.99). Catalysed by aconitate hydratase 2 / 2-methylisocitrate dehydratase: acnB_2; aconitate hydratase A / 2-methylisocitrate dehydratase: acnA.
Step 5: (2S,3R)-3-Hydroxybutane-1,2,3-tricarboxylate <=> Succinate. (2S,3R)-3-Hydroxybutane-1,2,3-tricarboxylate <=> Pyruvate + Succinate (R00409, EC 4.1.3.30). Catalysed by isocitrate/methylisocitrate lyase: BN889_02902; methylisocitrate lyase: prpB (BN889_00826).
Step 6: Succinate <=> Fumarate. Reaction R02164 (sdhA, sdhB, sdhC, sdhD), as in step 8 of reaction sequence 1.
Step 7: Fumarate <=> (S)-Malate. Reaction R01082 (BN889_04821, fumC2_2, fumC), as in step 9 of reaction sequence 1.
Step 8: (S)-Malate => Oxaloacetate. Reaction R00361 (mqoA, mqoB), as in step 10 of reaction sequence 1.

## Reaction sequence 4
Step 1: D-Fructose 6-phosphate + D-Glyceraldehyde 3-phosphate <=> D-Erythrose 4-phosphate + D-Xylulose 5-phosphate (R01067, EC 2.2.1.1). Catalysed by transketolase: tkt (BN889_00632).
Step 2: D-Erythrose 4-phosphate + D-Fructose 6-phosphate <=> Sedoheptulose 7-phosphate + D-Glyceraldehyde 3-phosphate. Sedoheptulose 7-phosphate + D-Glyceraldehyde 3-phosphate <=> D-Erythrose 4-phosphate + D-Fructose 6-phosphate (R08575, EC 2.2.1.2). Catalysed by transaldolase: tal (BN889_03105).
Step 3: Sedoheptulose 7-phosphate + D-Glyceraldehyde 3-phosphate <=> D-Ribose 5-phosphate + D-Xylulose 5-phosphate (R01641, EC 2.2.1.1). Catalysed by transketolase: tkt.
Step 4: D-Xylulose 5-phosphate <=> D-Ribulose 5-phosphate. D-Ribulose 5-phosphate <=> D-Xylulose 5-phosphate (R01529, EC 5.1.3.1). Catalysed by ribulose-phosphate 3-epimerase: rpe (BN889_00707).
Step 5: D-Ribulose 5-phosphate <=> D-Ribose 5-phosphate. D-Ribose 5-phosphate <=> D-Ribulose 5-phosphate (R01056, EC 5.3.1.6). Catalysed by ribose 5-phosphate isomerase A: rpiA (BN889_00389).

## Reaction sequence 5
Step 1: beta-D-Glucose 6-phosphate => D-Glucono-1,5-lactone 6-phosphate. beta-D-Glucose 6-phosphate + NADP+ <=> D-Glucono-1,5-lactone 6-phosphate + NADPH + H+ (R02736, EC 1.1.1.363, 1.1.1.49). Catalysed by glucose-6-phosphate 1-dehydrogenase: zwf (BN889_03532), BN889_06042.
Step 2: D-Glucono-1,5-lactone 6-phosphate => 6-Phospho-D-gluconate. D-Glucono-1,5-lactone 6-phosphate + H2O <=> 6-Phospho-D-gluconate (R02035, EC 3.1.1.31). Catalysed by 6-phosphogluconolactonase: pgl (BN889_03531); 6-phosphogluconolactonase: BN889_04678.
Step 3: 6-Phospho-D-gluconate => 2-Dehydro-3-deoxy-6-phospho-D-gluconate. 6-Phospho-D-gluconate <=> 2-Dehydro-3-deoxy-6-phospho-D-gluconate + H2O (R02036, EC 4.2.1.12). Catalysed by phosphogluconate dehydratase: edd (BN889_03544).
Step 4: 2-Dehydro-3-deoxy-6-phospho-D-gluconate <=> D-Glyceraldehyde 3-phosphate + Pyruvate (R05605, EC 4.1.2.14). Catalysed by 2-dehydro-3-deoxyphosphogluconate aldolase / (4S)-4-hydroxy-2-oxoglutarate aldolase: BN889_03497, BN889_03530.

## Reaction sequence 6
Step 1: Glycine + Lipoylprotein <=> [Protein]-S8-aminomethyldihydrolipoyllysine + CO2 (R03425, EC 1.4.4.2). Catalysed by glycine cleavage system P protein (glycine dehydrogenase): gcvP2 (BN889_02672), gcvP1_1 (BN889_05799).
Step 2: [Protein]-S8-aminomethyldihydrolipoyllysine + Tetrahydrofolate <=> Dihydrolipoylprotein + 5,10-Methylenetetrahydrofolate + Ammonia (R04125, EC 2.1.2.10). Catalysed by glycine cleavage system T protein (aminomethyltransferase): gcvT2 (BN889_02669), gcvT (BN889_05802).
Step 3: Dihydrolipoylprotein => Lipoylprotein. Dihydrolipoylprotein + NAD+ <=> Lipoylprotein + NADH + H+ (R03815, EC 1.8.1.4). Catalysed by dihydrolipoyl dehydrogenase: lpdG_2, lpdV, lpd3.
Step 4: From the substrate of step 2: Glycine + Tetrahydrofolate => Ammonia + 5,10-Methylenetetrahydrofolate. Glycine + Tetrahydrofolate + NAD+ <=> 5,10-Methylenetetrahydrofolate + Ammonia + CO2 + NADH + H+ (R01221, EC 1.4.1.27). Catalysed by glycine cleavage system P protein (glycine dehydrogenase): gcvP2, gcvP1_1; dihydrolipoyl dehydrogenase: lpdG_2, lpdV, lpd3; glycine cleavage system T protein (aminomethyltransferase): gcvT2, gcvT; glycine cleavage system H protein: gcvH2 (BN889_02673), BN889_05338, gcvH1 (BN889_05801).

## Reaction sequence 7
Step 1: 3-Phospho-D-glycerate => 3-Phosphonooxypyruvate. 3-Phospho-D-glycerate + NAD+ <=> 3-Phosphonooxypyruvate + NADH + H+ (R01513, EC 1.1.1.95). Catalysed by D-3-phosphoglycerate dehydrogenase / 2-oxoglutarate reductase: serA (BN889_00371).
Step 2: 3-Phosphonooxypyruvate => O-Phospho-L-serine. O-Phospho-L-serine + 2-Oxoglutarate <=> 3-Phosphonooxypyruvate + L-Glutamate (R04173, EC 2.6.1.52). Catalysed by phosphoserine aminotransferase: serC (BN889_03517).
Step 3: O-Phospho-L-serine => L-Serine. O-Phospho-L-serine + H2O <=> L-Serine + Orthophosphate (R00582, EC 3.1.3.3). Catalysed by phosphoserine phosphatase: BN889_05503; phosphoserine / homoserine phosphotransferase: thrH (BN889_01882).

## Reaction sequence 8
Step 1: L-Serine => O-Acetyl-L-serine. L-Serine + Acetyl-CoA <=> O-Acetyl-L-serine + CoA (R00586, EC 2.3.1.30). Catalysed by serine O-acetyltransferase: BN889_02304, cysE (BN889_04243).
Step 2: O-Acetyl-L-serine + Hydrogen sulfide => L-Cysteine. O-Acetyl-L-serine + Hydrogen sulfide <=> L-Cysteine + Acetate (R00897, EC 2.5.1.47). Catalysed by cysteine synthase: BN889_01124, BN889_02303, cysK (BN889_02984).

## Reaction sequence 9
Step 1: Acetyl-CoA <=> Acetyl phosphate. Acetyl-CoA + Orthophosphate <=> CoA + Acetyl phosphate (R00230, EC 2.3.1.8). Catalysed by phosphate acetyltransferase: pta (BN889_00860).
Step 2: Acetyl phosphate <=> Acetate. ATP + Acetate <=> ADP + Acetyl phosphate (R00315, EC 2.7.2.1). Catalysed by acetate kinase: ackA (BN889_00861), BN889_06925.

## Reaction sequence 10 (genes listed for only part of it)
Step 1: CO2 + D-Ribulose 1,5-bisphosphate => 3-Phospho-D-glycerate. Reaction R00024.
Step 2: 3-Phospho-D-glycerate <=> 3-Phospho-D-glyceroyl phosphate. Reaction R01512 (pgk), as in step 3 of reaction sequence 2.
Step 3: 3-Phospho-D-glyceroyl phosphate <=> D-Glyceraldehyde 3-phosphate. Reaction R01061 (BN889_03353, gapA, BN889_06934), as in step 2 of reaction sequence 2. Alternatively: Reaction R01063 (BN889_06934), as in step 2 of reaction sequence 2.
Step 4: D-Glyceraldehyde 3-phosphate <=> Glycerone phosphate. Reaction R01015 (tpiA), as in step 1 of reaction sequence 2.
Step 5: D-Glyceraldehyde 3-phosphate + Glycerone phosphate <=> D-Fructose 1,6-bisphosphate. D-Fructose 1,6-bisphosphate <=> Glycerone phosphate + D-Glyceraldehyde 3-phosphate (R01068, EC 4.1.2.13). Catalysed by fructose-bisphosphate aldolase, class II: fda (BN889_00640).
Step 6: D-Fructose 1,6-bisphosphate => D-Fructose 6-phosphate. D-Fructose 1,6-bisphosphate + H2O <=> D-Fructose 6-phosphate + Orthophosphate (R00762, EC 3.1.3.11). Catalysed by fructose-1,6-bisphosphatase I: fbp (BN889_05677).
Step 7: D-Fructose 6-phosphate + D-Glyceraldehyde 3-phosphate <=> D-Erythrose 4-phosphate + D-Xylulose 5-phosphate. Reaction R01067 (tkt), as in step 1 of reaction sequence 4.
Step 8: D-Erythrose 4-phosphate + Glycerone phosphate => Sedoheptulose 1,7-bisphosphate. Sedoheptulose 1,7-bisphosphate <=> Glycerone phosphate + D-Erythrose 4-phosphate (R01829, EC 4.1.2.13). Catalysed by fructose-bisphosphate aldolase, class II: fda.
Step 9: From the product of step 7: D-Erythrose 4-phosphate + D-Fructose 6-phosphate <=> Sedoheptulose 7-phosphate + D-Glyceraldehyde 3-phosphate. Reaction R08575 (tal), as in step 2 of reaction sequence 4.
Step 10: From the product of step 8: Sedoheptulose 1,7-bisphosphate => Sedoheptulose 7-phosphate. Reaction R01845.
Step 11: Sedoheptulose 7-phosphate + D-Glyceraldehyde 3-phosphate <=> D-Ribose 5-phosphate + D-Xylulose 5-phosphate. Reaction R01641 (tkt), as in step 3 of reaction sequence 4.
Step 12: D-Ribose 5-phosphate <=> D-Ribulose 5-phosphate. Reaction R01056 (rpiA), as in step 5 of reaction sequence 4.
Step 13: From the product of step 11: D-Xylulose 5-phosphate <=> D-Ribulose 5-phosphate. Reaction R01529 (rpe), as in step 4 of reaction sequence 4.
Step 14: D-Ribulose 5-phosphate => D-Ribulose 1,5-bisphosphate. Reaction R01523.

## Reaction sequence 11 (genes listed for only part of it)
Step 1: alpha-D-Glucose => alpha-D-Glucose 6-phosphate. ATP + alpha-D-Glucose <=> ADP + alpha-D-Glucose 6-phosphate (R01786, EC 2.7.1.2). Catalysed by glucokinase: glk (BN889_03543).
Step 2: alpha-D-Glucose 6-phosphate <=> D-Fructose 6-phosphate (R13199, EC 5.3.1.9). Catalysed by glucose-6-phosphate isomerase: pgi (BN889_05269).
Step 3: D-Fructose 6-phosphate => D-Fructose 1,6-bisphosphate. Reaction R00756 or R05805.
Step 4: D-Fructose 1,6-bisphosphate <=> Glycerone phosphate + D-Glyceraldehyde 3-phosphate. Reaction R01068 (fda), as in step 5 of reaction sequence 10.
Step 5: Glycerone phosphate <=> D-Glyceraldehyde 3-phosphate. Reaction R01015 (tpiA), as in step 1 of reaction sequence 2.
Step 6: D-Glyceraldehyde 3-phosphate <=> 3-Phospho-D-glyceroyl phosphate. Reaction R01061 (BN889_03353, gapA, BN889_06934), as in step 2 of reaction sequence 2. Alternatively: Reaction R01063 (BN889_06934), as in step 2 of reaction sequence 2.
Step 7: 3-Phospho-D-glyceroyl phosphate <=> 3-Phospho-D-glycerate. Reaction R01512 (pgk), as in step 3 of reaction sequence 2.
Step 8: 3-Phospho-D-glycerate <=> 2-Phospho-D-glycerate. Reaction R01518 (pgm), as in step 4 of reaction sequence 2.
Step 9: 2-Phospho-D-glycerate <=> Phosphoenolpyruvate. Reaction R00658 (eno), as in step 5 of reaction sequence 2.
Step 10: Phosphoenolpyruvate => Pyruvate. Reaction R00200 (pykA), as in step 6 of reaction sequence 2.

## Reaction sequence 12 (genes listed for only part of it)
Step 1: Glycine => L-Serine. 5,10-Methylenetetrahydrofolate + Glycine + H2O <=> Tetrahydrofolate + L-Serine (R00945, EC 2.1.2.1). Catalysed by glycine hydroxymethyltransferase: glyA (BN889_05123), BN889_06015.
Step 2: L-Serine => Hydroxypyruvate. Reaction R00588.
Step 3: Hydroxypyruvate => D-Glycerate. D-Glycerate + NAD+ <=> Hydroxypyruvate + NADH + H+ (R01388, EC 1.1.1.29). Catalysed by glycerate dehydrogenase: hprA (BN889_05155).
Step 4: D-Glycerate => 2-Phospho-D-glycerate. D-Glycerate + ATP <=> 2-Phospho-D-glycerate + ADP (R08572, EC 2.7.1.165). Catalysed by glycerate 2-kinase: BN889_01592.
Step 5: 2-Phospho-D-glycerate <=> Phosphoenolpyruvate. Reaction R00658 (eno), as in step 5 of reaction sequence 2.
Step 6: Phosphoenolpyruvate => Oxaloacetate. Orthophosphate + Oxaloacetate <=> H2O + Phosphoenolpyruvate + CO2 (R00345, EC 4.1.1.31). Catalysed by phosphoenolpyruvate carboxylase: ppc_2 (BN889_04078).
Step 7: Oxaloacetate <=> (S)-Malate. Reaction R00342.
Step 8: (S)-Malate => L-Malyl-CoA. Reaction R01256.
Step 9: L-Malyl-CoA <=> Glyoxylate. Reaction R00473.
Step 10: Glyoxylate => Glycine. Reaction R00588.

## Reaction sequence 13 (genes listed for only part of it)
Step 1: Acetyl-CoA + Oxaloacetate <=> Citrate. Reaction R00351 (gltA, prpC), as in step 1 of reaction sequence 1.
Step 2: Citrate => cis-Aconitate. Reaction R01325 (acnA, acnB_2), as in step 2 of reaction sequence 1.
Step 3: cis-Aconitate => Isocitrate. Reaction R01900 (acnA, acnB_2), as in step 2 of reaction sequence 1.
Step 4: Isocitrate => Glyoxylate. Isocitrate <=> Succinate + Glyoxylate (R00479, EC 4.1.3.1). Catalysed by isocitrate/methylisocitrate lyase: BN889_02902.
Step 5: Acetyl-CoA + Glyoxylate <=> (S)-Malate. (S)-Malate + CoA <=> Acetyl-CoA + H2O + Glyoxylate (R00472, EC 2.3.3.9). Catalysed by malate synthase: glcB_2 (BN889_00559).
Step 6: (S)-Malate <=> Oxaloacetate. Reaction R00342.

## Further reactions
- Acetyl-CoA => Malonyl-CoA. ATP + Acetyl-CoA + HCO3- <=> ADP + Orthophosphate + Malonyl-CoA (R00742, EC 6.4.1.2). Catalysed by acetyl-CoA carboxylase, biotin carboxylase subunit: BN889_00572, accC (BN889_05398); acetyl-CoA carboxylase carboxyl transferase subunit alpha: accA (BN889_04029); acetyl-CoA carboxylase carboxyl transferase subunit beta: BN889_03476.
- 3-Hydroxypropionyl-CoA => Propenoyl-CoA. 3-Hydroxypropionyl-CoA <=> Propenoyl-CoA + H2O (R03045, EC 4.2.1.17). Catalysed by 3-hydroxyacyl-CoA dehydrogenase / enoyl-CoA hydratase / 3-hydroxybutyryl-CoA epimerase: BN889_01861; 3-hydroxyacyl-CoA dehydrogenase / enoyl-CoA hydratase / 3-hydroxybutyryl-CoA epimerase / enoyl-CoA isomerase: fadB_1 (BN889_03366).
- Crotonoyl-CoA <=> (S)-3-Hydroxybutanoyl-CoA. (S)-3-Hydroxybutanoyl-CoA <=> Crotonoyl-CoA + H2O (R03026, EC 4.2.1.17). Catalysed by 3-hydroxyacyl-CoA dehydrogenase / enoyl-CoA hydratase / 3-hydroxybutyryl-CoA epimerase: BN889_01861; 3-hydroxyacyl-CoA dehydrogenase / enoyl-CoA hydratase / 3-hydroxybutyryl-CoA epimerase / enoyl-CoA isomerase: fadB_1.
- (S)-3-Hydroxybutanoyl-CoA <=> Acetoacetyl-CoA. (S)-3-Hydroxybutanoyl-CoA + NAD+ <=> Acetoacetyl-CoA + NADH + H+ (R01975, EC 1.1.1.35). Catalysed by 3-hydroxyacyl-CoA dehydrogenase / enoyl-CoA hydratase / 3-hydroxybutyryl-CoA epimerase: BN889_01861; 3-hydroxyacyl-CoA dehydrogenase / enoyl-CoA hydratase / 3-hydroxybutyryl-CoA epimerase / enoyl-CoA isomerase: fadB_1.
- Acetoacetyl-CoA <=> Acetyl-CoA. 2 Acetyl-CoA <=> CoA + Acetoacetyl-CoA (R00238, EC 2.3.1.9). Catalysed by acetyl-CoA C-acetyltransferase: BN889_01860, atoB (BN889_02178), BN889_02786, BN889_04359, BN889_05326.
- Pyruvate => Phosphoenolpyruvate. ATP + Pyruvate + H2O <=> AMP + Phosphoenolpyruvate + Orthophosphate (R00199, EC 2.7.9.2). Catalysed by pyruvate, water dikinase: ppsA (BN889_01895).
- (R)-3-Hydroxybutanoyl-CoA <=> Crotonoyl-CoA. (R)-3-Hydroxybutanoyl-CoA <=> Crotonoyl-CoA + H2O (R03027, EC 4.2.1.55). Catalysed by 3-hydroxybutyryl-CoA dehydratase: phaJ1 (BN889_03663).
- Pyruvate => Oxaloacetate. ATP + Pyruvate + HCO3- <=> ADP + Orthophosphate + Oxaloacetate (R00344, EC 6.4.1.1). Catalysed by pyruvate carboxylase subunit A: BN889_06038; pyruvate carboxylase subunit B: BN889_06037.
- Hydrogen peroxide => Oxygen. 2 Hydrogen peroxide <=> Oxygen + 2 H2O (R00009, EC 1.11.1.6). Catalysed by catalase: katE (BN889_02354), katA (BN889_04711), katB (BN889_05134).
- beta-D-Glucose 6-phosphate => D-Glucono-1,5-lactone 6-phosphate. beta-D-Glucose 6-phosphate + NAD+ <=> D-Glucono-1,5-lactone 6-phosphate + NADH + H+ (R10907, EC 1.1.1.363). Catalysed by glucose-6-phosphate 1-dehydrogenase: zwf, BN889_06042.
- (S)-Malate <=> Pyruvate. (S)-Malate + NAD+ <=> Pyruvate + CO2 + NADH + H+ (R00214, EC 1.1.1.38). Catalysed by malate dehydrogenase (oxaloacetate-decarboxylating): BN889_03855.
- Acetate => Acetyl-CoA. ATP + Acetate + CoA <=> AMP + Diphosphate + Acetyl-CoA (R00235, EC 6.2.1.1). Catalysed by acetyl-CoA synthetase: acsA_1 (BN889_00924), BN889_02790, acsB (BN889_05270).
- 10-Formyltetrahydrofolate => 5,10-Methenyltetrahydrofolate. 5,10-Methenyltetrahydrofolate + H2O <=> 10-Formyltetrahydrofolate + H+ (R01655, EC 3.5.4.9). Catalysed by methylenetetrahydrofolate dehydrogenase (NADP+) / methenyltetrahydrofolate cyclohydrolase: folD (BN889_01923).
- 5,10-Methenyltetrahydrofolate => 5,10-Methylenetetrahydrofolate. 5,10-Methylenetetrahydrofolate + NADP+ <=> 5,10-Methenyltetrahydrofolate + NADPH (R01220, EC 1.5.1.5). Catalysed by methylenetetrahydrofolate dehydrogenase (NADP+) / methenyltetrahydrofolate cyclohydrolase: folD.
- 5,10-Methylenetetrahydrofolate => 5-Methyltetrahydrofolate. 5-Methyltetrahydrofolate + NAD+ <=> 5,10-Methylenetetrahydrofolate + NADH + H+ (R07168, EC 1.5.1.54). Catalysed by methylenetetrahydrofolate reductase (NADH): metF (BN889_00504).
- Propanoyl-CoA => Propenoyl-CoA. Electron-transferring flavoprotein + Propanoyl-CoA <=> Reduced electron-transferring flavoprotein + Propenoyl-CoA (R04432, EC 1.3.8.1). Catalysed by butyryl-CoA dehydrogenase: BN889_02785.
- 3-Oxopropanoate => Acetyl-CoA. 3-Oxopropanoate + CoA + NAD+ <=> Acetyl-CoA + CO2 + NADH + H+ (R00705, EC 1.2.1.18, 1.2.1.27). Catalysed by malonate-semialdehyde dehydrogenase (acetylating) / methylmalonate-semialdehyde dehydrogenase: BN889_00180, BN889_00768, mmsA (BN889_03950).
- 3-Oxopropanoate => Acetyl-CoA. 3-Oxopropanoate + CoA + NADP+ <=> Acetyl-CoA + CO2 + NADPH + H+ (R00706, EC 1.2.1.18). Catalysed by malonate-semialdehyde dehydrogenase (acetylating) / methylmalonate-semialdehyde dehydrogenase: BN889_00180, BN889_00768, mmsA.
- Oxaloacetate => Phosphoenolpyruvate. ATP + Oxaloacetate <=> ADP + Phosphoenolpyruvate + CO2 (R00341, EC 4.1.1.49). Catalysed by phosphoenolpyruvate carboxykinase (ATP): pckA (BN889_05775).
- D-Ribose 5-phosphate <=> 5-Phospho-alpha-D-ribose 1-diphosphate. ATP + D-Ribose 5-phosphate <=> AMP + 5-Phospho-alpha-D-ribose 1-diphosphate (R01049, EC 2.7.6.1). Catalysed by ribose-phosphate pyrophosphokinase: BN889_06940.
- Pyruvate => Acetyl-CoA. Pyruvate + CoA + NAD+ <=> Acetyl-CoA + CO2 + NADH + H+ (R00209, EC 1.2.1.104). Catalysed by pyruvate dehydrogenase E1 component: aceE (BN889_05565); dihydrolipoyl dehydrogenase: lpdG_2, lpdV, lpd3; pyruvate dehydrogenase E2 component (dihydrolipoyllysine-residue acetyltransferase): BN889_04617, aceF (BN889_05566).
- Crotonoyl-CoA => Butanoyl-CoA. Butanoyl-CoA + NAD+ <=> Crotonoyl-CoA + NADH + H+ (R01171, EC 1.3.1.44). Catalysed by enoyl-[acyl-carrier protein] reductase / trans-2-enoyl-CoA reductase (NAD+): BN889_03298.
- Butanoyl-CoA => Crotonoyl-CoA. Butanoyl-CoA + FAD <=> FADH2 + Crotonoyl-CoA (R01175, EC 1.3.8.1). Catalysed by butyryl-CoA dehydrogenase: BN889_02785.
- (S)-3-Hydroxybutanoyl-CoA <=> Acetoacetyl-CoA. (S)-3-Hydroxybutanoyl-CoA + NADP+ <=> Acetoacetyl-CoA + NADPH + H+ (R01976, EC 1.1.1.157). Catalysed by 3-hydroxybutyryl-CoA dehydrogenase: BN889_01742, BN889_03974.
- D-Glyceraldehyde 3-phosphate => 3-Phospho-D-glycerate. D-Glyceraldehyde 3-phosphate + NADP+ + H2O <=> 3-Phospho-D-glycerate + NADPH + H+ (R01058, EC 1.2.1.9). Catalysed by glyceraldehyde-3-phosphate dehydrogenase (NADP+): BN889_02539.
- 2-Oxoglutarate => Succinyl-CoA. 2-Oxoglutarate + CoA + NAD+ <=> Succinyl-CoA + CO2 + NADH + H+ (R08549, EC 1.2.1.105). Catalysed by 2-oxoglutarate dehydrogenase E1 component: sucA_1; dihydrolipoyl dehydrogenase: lpdG_2, lpdV, lpd3; 2-oxoglutarate dehydrogenase E2 component (dihydrolipoamide succinyltransferase): sucB_1.
- alpha-D-Glucose 6-phosphate <=> beta-D-Fructose 6-phosphate (R02740, EC 5.3.1.9). Catalysed by glucose-6-phosphate isomerase: pgi.
- L-Serine => Ammonia + Pyruvate. L-Serine <=> Pyruvate + Ammonia (R00220, EC 4.3.1.17, 4.3.1.19). Catalysed by L-serine dehydratase: sdaA2 (BN889_02670), sdaA1 (BN889_05970); threonine dehydratase: ilvA1 (BN889_00390), BN889_00878, BN889_00879, ilvA2_2 (BN889_01433).
- Ammonia => Carbamoyl phosphate. ATP + Ammonia + HCO3- <=> ADP + Carbamoyl phosphate + H2O (R00150, EC 2.7.2.2). Catalysed by carbamate kinase: arcC_1 (BN889_05753).
- Formate => CO2. Formate + NAD+ <=> H+ + CO2 + NADH (R00519, EC 1.17.1.9). Catalysed by formate dehydrogenase major subunit: BN889_05355, BN889_05356; formate dehydrogenase iron-sulfur subunit: fdnH (BN889_05354); formate dehydrogenase subunit gamma: BN889_05353.
- D-Gluconic acid => 6-Phospho-D-gluconate. ATP + D-Gluconic acid <=> ADP + 6-Phospho-D-gluconate (R01737, EC 2.7.1.12). Catalysed by gluconokinase: BN889_02536.
- Formaldehyde => Formate. S-Formylglutathione + H2O <=> Formate + Glutathione (R00527, EC 3.1.2.12). Catalysed by S-formylglutathione hydrolase: BN889_04016.
- Formaldehyde => Formate. S-(Hydroxymethyl)glutathione + NAD+ <=> S-Formylglutathione + NADH + H+ (R06983, EC 1.1.1.284). Catalysed by S-(hydroxymethyl)glutathione dehydrogenase / alcohol dehydrogenase: adhC_2 (BN889_04018), adhC-1 (BN889_06862).

Name of this pathway: Carbon metabolism - Pseudomonas aeruginosa PA38182
KEGG pathway paeu01200
Class: Pathway map

Carbon metabolism is the most basic aspect of life. This map presents an overall view of central carbon metabolism, where the number of carbons is shown for each compound denoted by a circle, excluding a cofactor (CoA, CoM, THF, or THMPT) that is replaced by an asterisk. The map contains carbon utilization pathways of glycolysis (map00010), pentose phosphate pathway (map00030), and citrate cycle (map00020), and six known carbon fixation pathways (map00710 and map00720) as well as some pathways of methane metabolism (map00680). The six carbon fixation pathways are: (1) reductive pentose phosphate cycle (Calvin cycle) in plants and cyanobacteria that perform oxygenic photosynthesis, (2) reductive citrate cycle in photosynthetic green sulfur bacteria and some chemolithoautotrophs, (3) 3-hydroxypropionate bi-cycle in photosynthetic green nonsulfur bacteria, two variants of 4-hydroxybutyrate pathways in Crenarchaeota called (4) hydroxypropionate-hydroxybutyrate cycle and (5) dicarboxylate-hydroxybutyrate cycle, and (6) reductive acetyl-CoA pathway in methanogenic bacteria.

## Modules complete in this genome
- Serine biosynthesis, glycerate-3P => serine (M00020)
- Cysteine biosynthesis, serine => cysteine (M00021)
- Citrate cycle, first carbon oxidation, oxaloacetate => 2-oxoglutarate (M00010)
- Citrate cycle, second carbon oxidation, 2-oxoglutarate => oxaloacetate (M00011)
- Glycolysis, core module involving three-carbon compounds (M00002)
- PRPP biosynthesis, ribose-5P => PRPP (M00005)
- Pentose phosphate pathway, non-oxidative phase, fructose-6P => ribose-5P (M00007)
- Entner-Doudoroff pathway, glucose-6P => glyceraldehyde-3P + pyruvate (M00008)
- Citrate cycle (TCA cycle, Krebs cycle) (M00009)
- Glycine cleavage system (M00621)
- Phosphate acetyltransferase-acetate kinase pathway, acetyl-CoA => acetate (M00579)
- Pyruvate oxidation, pyruvate => acetyl-CoA (M00307)
- Methylcitrate cycle (M00982)
